Amino acids and related molecules in an organism or community that the file does not name
Subsystem of F3M07_ (sirno/niche_expansion_data), a genome-scale metabolic model of an organism or community that the file does not name. It holds 10 reactions and 4 genes.
The model file names no subsystems; reactions are grouped by the subsystem or pathway that their identifiers have in BiGG, VMH, KEGG or MetaCyc, so a group may be only a fragment of its pathway.

- N2-Acetyl-L-ornithine + H2O => Acetate + L Ornithine in the cytosol. Acetylornithine deacetylase (EC 3.5.1.14, 3.5.1.16), no gene assigned.
- Carbamoyl phosphate + L Ornithine <=> L-Citrulline + H+ + Phosphate in the cytosol. Ornithine carbamoyltransferase (EC 2.1.3.3), encoded by SEED_fig_6666666_304735_peg_2273.
- (R)-2,3-Dihydroxy-3-methylpentanoate => H2O + R 2 Oxo 3 methylpentanoate in the cytosol. Dihydroxy acid dehydratase  2 3 dihydroxy 3 methylpentanoate, no gene assigned.
- H2O + L-Isoleucine + NAD+ <=> H+ + NADH + Ammonium + R 2 Oxo 3 methylpentanoate in the cytosol. Isoleucine dehydrogenase (EC 1.4.1.20, 1.4.1.9), encoded by SEED_fig_6666666_304735_peg_2874.
- H2O + N-Formimidoyl-L-glutamate => L-Glutamate + Formamide in the cytosol. Formimidoylglutamase (EC 3.5.3.8), no gene assigned.
- L-Glutamate + 3-(Imidazol-4-yl)-2-oxopropyl phosphate => 2-Oxoglutarate + H+ + L-Histidinol phosphate in the cytosol. Histidinol phosphate transaminase (EC 2.6.1.9), encoded by SEED_fig_6666666_304735_peg_2316.
- H2O + S-Ribosyl-L-homocysteine => L-Homocysteine + D-Ribose in the cytosol. 5 deoxyribos 5 ylhomocysteinase (EC 4.4.1.21), no gene assigned.
- O-Succinyl-L-homoserine + Methanethiol => H+ + L-Methionine + Succinate in the cytosol. O succinylhomoserine lyase  methanethiol (EC 4.2.99.9), no gene assigned.
- Hydrogen peroxide + L-Methionine => H2O + L Methionine S oxide in the cytosol. L methionine S oxide reductase  H2O2, encoded by SEED_fig_6666666_304735_peg_2372.
- Reduced thioredoxin + L Methionine S oxide => H2O + L-Methionine + Oxidized thioredoxin in the cytosol. L methionine S oxide reductase  trdrd (EC 1.8.4.13, 1.8.4.14), encoded by SEED_fig_6666666_304735_peg_2372.